EMBL GEMs Flavonifractor plautii YL31, a genome-scale metabolic model of Flavonifractor plautii YL31: subsystems with one or two reactions
The model file names no subsystems; reactions are grouped by the subsystem or pathway that their identifiers have in BiGG, VMH, KEGG or MetaCyc, so a group may be only a fragment of its pathway.

1. 3-oxoadipyl-CoA thiolase, EC 2.3.1.174
   CoA + 3-Oxoadipyl-CoA -> Acetyl-CoA + Succinyl-CoA  (cytosol)
   Genes: GXM20_RS00415 or WP_065533757.1 or WP_065535448.1
Subsystem: Benzoate degradation

1. Phosphoacetylglucosamine mutase, EC 5.4.2.3
   N-Acetyl-D-glucosamine 6-phosphate <-> N-Acetyl-D-glucosamine 1-phosphate  (cytosol)
   Genes: WP_065534737.1
Subsystem: Aminosugars metabolism

1. [acyl-carrier-protein] phosphodiesterase, EC 3.1.4.14
   Acyl carrier protein + H2O -> Apoprotein + H+ + Pantetheine 4'-phosphate  (cytosol)
   Genes: GXM20_RS16540
Subsystem: Vitamins & Cofactor Biosynthesis

1. Adenylate kinase (d form)
   DAMP + DATP <-> 2 DADP  (cytosol)
   Genes: GXM20_RS02000
Subsystem: Nucleotides

1. Phosphoribosylaminoimidazole carboxylase, EC 4.1.1.21
   5-amino-1-(5-phospho-D-ribosyl)imidazole + CO2 <-> 5-amino-1-(5-phospho-D-ribosyl)imidazole-4-carboxylate + H+  (cytosol)
   Genes: purE
Subsystem: IMP Biosynthesis

1. Alcohol dehydrogenase  glycerol  NADP, EC 1.1.1.72
   D-Glyceraldehyde + H+ + NADPH -> Glycerol + NADP+  (cytosol)
   Genes: WP_065534300.1
2. D-Glyceraldehyde dehydrogenase, EC 1.2.1.3
   D-Glyceraldehyde + H2O + NAD+ -> (R)-Glycerate + 2 H+ + NADH  (cytosol)
   Genes: WP_065535739.1
Subsystem: Glycerolipid metabolism

1. Aldehyde dehydrogenase  formaldehyde  NAD, EC 1.2.1.46
   Formaldehyde + H2O + NAD+ -> Formate + 2 H+ + NADH  (cytosol)
   Genes: WP_065534519.1
Subsystem: Redox Metabolism

1. Aldehyde dehydrogenase (indole-3-acetaldehyde, NAD), EC 1.2.1.3
   H2O + NAD+ + Indole 3 acetaldehyde -> 2 H+ + NADH + Indole 3 acetate  (cytosol)
   Genes: WP_065535739.1
2. Tryptophan transaminase, EC 2.6.1.27
   2-Oxoglutarate + L-Tryptophan <-> L-Glutamate + Indolepyruvate  (cytosol)
   Genes: GXM20_RS18630 or GXM20_RS07210 or WP_009258618.1 or WP_065535205.1
Subsystem: Tryptophan metabolism

1. Allantoin transport in via proton symport
   Allantoin [extracellular space] + H+ [extracellular space] <-> Allantoin [cytosol] + H+ [cytosol]
   Genes: WP_065533938.1
Subsystem: Purine metabolism

1. L-arginine transport via ABC system, EC 3.6.3.21
   ATP [cytosol] + H2O [cytosol] + L-Arginine [extracellular space] -> ADP [cytosol] + L-Arginine [cytosol] + H+ [cytosol] + Phosphate [cytosol]
   Genes: GXM20_RS17090 and GXM20_RS03895 and WP_065533801.1
2. L-threonine transport via ABC system
   ATP [cytosol] + H2O [cytosol] + L-Threonine [extracellular space] -> ADP [cytosol] + H+ [cytosol] + Phosphate [cytosol] + L-Threonine [cytosol]
   Genes: GXM20_RS02145 and WP_009257208.1 and WP_044938359.1 and WP_065535629.1 and WP_065535630.1
Subsystem: ATP-driven transport

1. Arginase, EC 3.5.3.1
   L-Arginine + H2O -> Ornithine + Urea  (cytosol)
   Genes: WP_065535361.1
Subsystem: Urea cycle/amino group metabolism

1. Arginine/ornithine antiporter
   Ornithine [cytosol] + L-Arginine [extracellular space] <-> L-Arginine [cytosol] + Ornithine [extracellular space]
   Genes: WP_009258996.1
Subsystem: ARG transport

1. Betaine-aldehyde dehydrogenase, EC 1.2.1.8
   Betaine aldehyde + H2O + NADP+ -> Glycine betaine + 2 H+ + NADPH  (cytosol)
Subsystem: Alternate Carbon and Nitrogen source, Amines and Polyamines Metabolism

1. Choline dehydrogenase, EC 1.1.1.1
   Choline + NAD+ -> Betaine aldehyde + H+ + NADH  (cytosol)
   Genes: WP_065535422.1
Subsystem: Other Amino Acid Metabolism

1. Dihydroneopterin aldolase
   Dihydroneopterin -> Glycolaldehyde + 2 Amino 4 hydroxy 6 hydroxymethyl 7 8 dihydropteridine  (cytosol)
2. Dihydropteroate synthase
   4-Aminobenzoate + 2 Amino 4 hydroxy 6 hydroxymethyl 7 8 dihydropteridine -> Dihydropteroate + H2O  (cytosol)
Subsystem: Folate biosynthesis

1. 1,2-Dihydroxy-1,2-dihydrophenylacetyl-CoA Hydratase/Isomerase/Ketothiolase complex
   CoA + 2 H2O + 1,2-Dihydroxy-1,2-dihydrophenylacetyl-CoA -> (3S)-3-Hydroxyadipyl-CoA + Acetyl-CoA + H+ + H2  (cytosol)
Subsystem: Phenylacetyl-CoA pathway

1. Decaprenyl synthase, EC 2.5.1.91
   Farnesyl diphosphate + 7 Isopentenyl diphosphate -> 7 Diphosphate + All trans Decaprenyl diphosphate  (cytosol)
   Genes: WP_065534677.1
2. Undecaprenyl-diphosphate synthase
   Isopentenyl diphosphate + All trans Decaprenyl diphosphate -> Diphosphate + Undecaprenyl diphosphate  (cytosol)
   Genes: WP_065534677.1
Subsystem: Polyprenyl Metabolism

1. Fatty acid  CoA ligase  hexadecanoate, EC 6.2.1.3
   ATP + CoA + Hexadecanoate (n-C16:0) -> AMP + Palmitoyl-CoA (n-C16:0CoA) + Diphosphate  (cytosol)
   Genes: WP_065533742.1
2. Fatty acid  CoA ligase  octadecenoate
   ATP + CoA + Octadecenoate (n-C18:1) -> AMP + Octadecenoyl-CoA (n-C18:1CoA) + Diphosphate  (cytosol)
   Genes: WP_065533742.1
Subsystem: Fatty acid activation

1. Glycine cleavage complex, EC 2.1.2.10
   5,6,7,8-Tetrahydrofolate + S Aminomethyldihydrolipoylprotein -> 5,10-Methylenetetrahydrofolate + Ammonium + Dihydrolipolprotein  (cytosol)
   Genes: WP_065535349.1 or (gcvH and WP_065535349.1)
Subsystem: One carbon pool by folate

1. Glyoxalase I; Ni-dependent, EC 4.4.1.5
   (R)-S-Lactoylglutathione <-> Reduced glutathione + Methylglyoxal  (cytosol)
Subsystem: Calvin cycle/Pentose phosphate pathway

1. Hydroxylamine reductase, EC 1.7.99.1
   2 H+ + NADH + Hydroxylamine -> H2O + NAD+ + Ammonium  (cytosol)
   Genes: WP_065534553.1
2. NTRARz
   Nitrate + Reduced thioredoxin -> H2O + Nitrite + Oxidized thioredoxin  (cytosol)
   Genes: WP_065535772.1
Subsystem: Nitrite metabolism

1. Isocitrate transport inout via proton symport
   H+ [extracellular space] + Isocitrate [extracellular space] <-> H+ [cytosol] + Isocitrate [cytosol]
   Genes: WP_065534998.1
Subsystem: ICIT transport

1. Alpha glucosidase, EC 3.2.1.20
   H2O + Maltose -> 2 D-Glucose  (cytosol)
   Genes: WP_065534544.1
2. Maltose phosphorylase, EC 2.4.1.8
   Maltose + Phosphate -> D-Glucose + Beta D Glucose 1 phosphate  (cytosol)
   Genes: WP_065534935.1
Subsystem: Starch and sucrose metabolism

1. Mannitol dehydrogenase (fructose), EC 1.1.1.67
   NAD+ + D-Mannitol -> D-Fructose + H+ + NADH  (cytosol)
   Genes: WP_065535665.1
2. Mannitol dehydrogenase, EC 1.1.1.255
   NAD+ + D-Mannitol <-> H+ + D-Mannose + NADH  (cytosol)
   Genes: WP_065535665.1
Subsystem: Mannitol Metabolism

1. Nicotinate-mononucleotide adenylyltransferase, EC 6.3.5.1
   ATP + Deamino-NAD+ + L-Glutamine + H2O -> AMP + L-Glutamate + H+ + NAD+ + Diphosphate  (cytosol)
   Genes: WP_044941107.1
2. Purine nucleoside phosphorylase, EC 2.4.2.1
   Phosphate + N Ribosylnicotinamide C11H15N2O5 <-> H+ + Nicotinamide + Alpha-D-Ribose 1-phosphate  (cytosol)
   Genes: GXM20_RS02885
Subsystem: NAD Metabolism

1. NAPRTase, EC 2.4.2.11
   H+ + Nicotinate + 5-Phospho-alpha-D-ribose 1-diphosphate -> Nicotinate D-ribonucleotide + Diphosphate  (cytosol)
   Genes: WP_084462082.1
Subsystem: Nicotinate and nicotinamide metabolism

1. Nucleoside-triphosphatase (ATP), EC 3.6.4.9
   ATP + H2O -> ADP + H+ + Phosphate  (cytosol)
   Genes: WP_065533835.1 or WP_065534140.1 or WP_065534714.1
2. ATP maintenance requirement, EC 3.6.1.15, 3.6.1.3, 3.6.1.5
   ATP + H2O -> ADP + H+ + Phosphate  (cytosol)
   Genes: none (spontaneous)
Subsystem: Biomass and maintenance functions

1. Nitrite Reductase (hydroxylamine forming)
   5 H+ + Nitrite + 2 Ferredoxin (reduced form 4:2) -> H2O + 2 Ferredoxin (oxidized form 4:2) + Hydroxylamine  (cytosol)
Subsystem: Nitrate Reduction Pathway

1. Oxalate decarboxylase, EC 4.1.1.2
   H+ + Oxalate -> CO2 + Formate  (cytosol)
   Genes: WP_065535260.1
Subsystem: Photorespiration/Glyoxylate Degredation

1. Pyruvate carboxylase, EC 6.4.1.1
   ATP + Bicarbonate + Pyruvate -> ADP + H+ + Oxaloacetate + Phosphate  (cytosol)
   Genes: GXM20_RS13735 or WP_044939556.1 or WP_065534269.1
2. Pyruvate dehydrogenase (dihydrolipoamide dehydrogenase) reversible, EC 1.8.1.4
   NAD+ + Dihydrolipoamide -> H+ + NADH + Lipoamide  (cytosol)
   Genes: WP_065535352.1
Subsystem: TCA cycle

1. Pyruvate dehydrogenase (lipoamide), EC 1.2.4.1
   H+ + Pyruvate + Lipoamide -> CO2 + S-Acetyldihydrolipoamide  (cytosol)
   Genes: WP_065535186.1
2. Pyruvate dehydrogenase (dihydrolipoamide) reversible, EC 2.3.1.12
   CoA + S-Acetyldihydrolipoamide <-> Acetyl-CoA + Dihydrolipoamide  (cytosol)
Subsystem: Gluconeogenesis

1. Phenylacetyl-CoA oxygenase/reductase
   H2 + O2 + Phenylacetyl-CoA -> 1,2-Dihydroxy-1,2-dihydrophenylacetyl-CoA  (cytosol)
Subsystem: Phenylalanine metabolism

1. Raffinose galactohydrolase, EC 3.2.1.22
   H2O + Raffinose -> D-Galactose + Sucrose  (cytosol)
   Genes: WP_065535014.1
Subsystem: Galactose metabolism

1. Raffinose hydrolyzing enzyme, EC 3.2.1.26
   H2O + Raffinose -> D-Fructose + Melibiose  (cytosol)
   Genes: WP_065534128.1
Subsystem: Raffinose Metabolism

1. Ribitol transport in via proton symporter
   H+ [extracellular space] + Ribitol [extracellular space] -> H+ [cytosol] + Ribitol [cytosol]
2. Ribitol dehydrogenase, EC 1.1.1.56
   NAD+ + Ribitol <-> H+ + NADH + D-Ribulose  (cytosol)
Subsystem: Pentose and glucuronate interconversions

1. D sorbitol transport in via proton symport
   H+ [extracellular space] + D-Sorbitol [extracellular space] -> H+ [cytosol] + D-Sorbitol [cytosol]
   Genes: WP_065535015.1
Subsystem: Secondary transporters

1. Sucrose phosphate synthase, EC 2.4.1.14
   D-Fructose 6-phosphate + UDPglucose -> H+ + Sucrose 6-phosphate + UDP  (cytosol)
Subsystem: Glycogen and sucrose metabolism

1. Succinate transport via ABC system
   ATP [cytosol] + H2O [cytosol] + Succinate [extracellular space] -> ADP [cytosol] + H+ [cytosol] + Phosphate [cytosol] + Succinate [cytosol]
   Genes: WP_084461979.1
Subsystem: SUCC transport

1. Thiosulfate Reductase, EC 2.8.1.3
   2 Reduced glutathione + Thiosulfate <-> Oxidized glutathione + Hydrogen sulfide + Sulfite  (cytosol)
Subsystem: Sulfur metabolism

1. UDP-N-acetyl-D-glucosamine 2-epimerase (Hydrolysis), EC 5.1.3.7
   H2O + UDP-N-acetyl-D-glucosamine -> N-Acetyl-D-mannosamine + H+ + UDP  (cytosol)
   Genes: WP_065534819.1
Subsystem: Aminosugar metabolism

1. Urease, EC 3.5.1.5
   2 H+ + H2O + Urea -> CO2 + 2 Ammonium  (cytosol)
Subsystem: UREA CYCLE

1. Toluene monooxygenase  pWW0, EC 1.14.13, 1.14.13.
   H+ + NADH + O2 + Toluene -> H2O + NAD+ + Benzyl alcohol  (cytosol)
Subsystem: Aromatic Compounds Degradation, Toluene Pathway